GCF_964243945.1 (pascalaldo/bigg_models_data): genome-scale metabolic model of an organism or community that the file does not name
File GCF_964243945.1.xml in the GitHub repository pascalaldo/bigg_models_data.

The model has 1359 reactions, 859 metabolites and 901 genes. Metabolites by compartment: cytosol 595, extracellular space 177, periplasm 87.
The model file names no subsystems; reactions are grouped by the subsystem or pathway that their identifiers have in BiGG, VMH, KEGG or MetaCyc, so a group may be only a fragment of its pathway.

Subsystems (reactions, genes):
- Reactions with no subsystem: 188, 7
- Transport: 121, 170
- Nucleotide Salvage Pathway: 88, 83
- Alternate Carbon Metabolism: 83, 117
- Cofactor and Prosthetic Group Biosynthesis: 83, 72
- Transport, Inner Membrane: 58, 59
- Nucleotide Metabolism: 42, 13
- Amino Acid Metabolism: 30, 7
- Transport, extracellular: 28, 51
- Inorganic Ion Transport and Metabolism: 27, 20
- Glycolysis / Gluconeogenesis: 25, 39
- Transport, Outer Membrane Porin: 23, 2
- Purine and Pyrimidine Biosynthesis: 22, 31
- Arginine and proline metabolism: 19, 18
- Methionine Metabolism: 19, 24
- Pyrimidine metabolism: 19, 7
- Cell Envelope Biosynthesis: 18, 23
- Valine, leucine, and isoleucine metabolism: 17, 15
- Tyrosine, Tryptophan, and Phenylalanine Metabolism: 17, 19
- Murein Recycling: 15, 11
- Pentose phosphate pathway: 14, 41
- Butanoate metabolism: 13, 9
- Pyruvate metabolism: 13, 28
- Threonine and Lysine Metabolism: 13, 20
- ATP-driven transport: 12, 20
- Transport, Outer Membrane: 12, 0
- Histidine metabolism: 11, 13
- Glycerophospholipid metabolism: 11, 9
- Murein Biosynthesis: 11, 6
- Glycine and Serine Metabolism: 10, 16
- Cofactor and Prosthetic Group Metabolism: 10, 15
- Alanine and Aspartate Metabolism: 9, 16
- Secondary transporters: 9, 7
- Carbohydrate Metabolism: 8, 9
- Starch and sucrose metabolism: 8, 10
- Transport, ABC system: 8, 3
- Carbohydrates and related molecules: 8, 6
- Fructose and mannose metabolism: 7, 12
- Citric Acid Cycle: 7, 6
- Purine metabolism: 7, 4
- Oxidative Phosphorylation: 7, 17
- Amino acids and related molecules: 7, 7
- Central Metabolism: 6, 4
- Exchange and demand reactions: 6, 0
- Fatty Acid Degradation: 6, 2
- Phenylalanine, tyrosine and tryptophan biosynthesis: 6, 5
- PEP-dependent transporter: 6, 25
- Transport of unknown mechanism: 6, 0
- Folate Metabolism: 6, 5
- Glutamate metabolism: 6, 12
- Metabolite Repair: 6, 1
- Cysteine Metabolism: 5, 13
- Alternate Carbon and Nitrogen source, Dipeptide Metabolism: 5, 1
- Nucleotides and nucleic acids: 5, 2
- Membrane Lipid Metabolism: 4, 11
- Lipids: 4, 5
- PHAs Metabolism: 4, 0
- Lysine biosynthesis: 4, 3
- Stickland Reaction: 4, 3
- Galactose metabolism: 4, 5
- Riboflavin metabolism: 3, 5
- Nucleotides: 3, 2
- Glycerolipid metabolism: 3, 3
- Glycine, serine and threonine metabolism: 3, 2
- Nicotinate and nicotinamide metabolism: 3, 2
- Aromatic Compound degradation: 3, 0
- Cell Envelope Biosynthesis, Cellulose Metabolism: 3, 0
- Oxidoreduction of electron transfer metabolites: 3, 4
- NAD Metabolism: 3, 5
- Valine, leucine and isoleucine degradation: 3, 3
- Alternate Carbon source: 3, 4
- Lipid Metabolism: 3, 3
- Anaplerotic Reactions: 3, 3
- Cell Wall/Membrane/Envelope Metabolism: 3, 3
- Phosphonate and phosphate metabolism: 3, 4
- Fatty Acid Metabolism: 2, 1
- Alanine, aspartate and glutamate metabolism: 2, 1
- Energy Production and Conversion: 2, 2
- aminophosphonate metabolism: 2, 1
- Coenzymes and prosthetic groups: 2, 1
- Vitamin B12 and protoheme metabolism: 2, 1
- ROS Detoxification: 2, 2
- Folate biosynthesis: 2, 0
- Glyoxylate Metabolism: 2, 3
- Amino acid metabolism: Valine, Leucine and Isoleucine biosynthesis: 2, 1
- Mannitol Metabolism: 2, 1
- Biomass and maintenance functions: 2, 1
- TCA cycle: 2, 2
- Aminosugar metabolism: 2, 1
- Alternate Carbon: 1, 1
- Aromatic Acid Breakdown: 1, 1
- Alternate Carbon, Butanediol Metabolism: 1, 2
- Purine metabolism (De novo): 1, 1
- IMP Biosynthesis: 1, 1
- Cofactor and Prosthetic Group Biosynthesis, Pantothenate and CoA Biosynthesis: 1, 1
- Alternate Carbon and Nitrogen source, Amines and Polyamines Metabolism: 1, 1
- Energy Metabolism: 1, 1
- Formaldehyde Metabolism: 1, 0
- Transport, solvent extrusion: 1, 1
- Phosphate and sulfur: 1, 0
- Iron uptake and metabolism: 1, 0
- Membrane bioenergetics: 1, 1
- Putative Transporters: 1, 1
- Glutathione metabolism: 1, 1
- Hydrogen production: 1, 0
- Nitrite metabolism: 1, 1
- Glyoxylate and dicarboxylate metabolism: 1, 1
- Citrate cycle (TCA cycle): 1, 1
- Terpenoid backbone biosynthesis: 1, 1
- Methylglyoxal Metabolism: 1, 0
- Inositol phosphate metabolism: 1, 0
- Inositol Metabolism: 1, 0
- Sulfur metabolism: 1, 0
- Cofactor biosynthesis: Folate biosynthesis: 1, 1
- beta-Alanine metabolism: 1, 1
- Other: 1, 0
- Nitrogen metabolism: 1, 1
- Vitamins and Cofactor Biosynthesis: 1, 1
- CoA Biosynthesis: 1, 1
- Translation: 1, 1
- Raffinose Metabolism: 1, 1
- Redox Metabolism: 1, 0
- Tryptophan metabolism: 1, 1
- Amino sugar and nucleotide sugar metabolism: 1, 1
- Channel-type facilitator: 1, 3

Biomass reaction Biomass reaction: 0.000223 10-Formyltetrahydrofolate + 0.513689 L-Alanine + 0.000223 S-Adenosyl-L-methionine + 0.295792 L-Arginine + 0.241055 L-Asparagine + 0.241055 L-Aspartate + 54.1248 ATP + 0.005205 Calcium + 0.005205 Chloride + 0.000576 Coenzyme A + 0.0001 Co2+ + 0.133508 CTP + 0.000709 Copper + 0.09158 L-Cysteine + 0.026166 DATP + 0.027017 DCTP + 0.027017 DGTP + 0.026166 DTTP + 0.000223 Flavin adenine dinucleotide oxidized + 0.006715 Fe2+ + 0.007808 Iron (Fe3+) + 0.26316 L-Glutamine + 0.26316 L-Glutamate + 0.612638 Glycine + 0.215096 GTP + 48.6015 H2O + 0.094738 L-Histidine + 0.290529 L-Isoleucine + 0.195193 Potassium + 0.450531 L-Leucine + 0.343161 L-Lysine + 0.153686 L-Methionine + 0.008675 Magnesium + 0.000223 5,10-Methylenetetrahydrofolate + 0.000691 Manganese + 0.0001 Menaquinol 8 + 0.001831 Nicotinamide adenine dinucleotide + 0.000447 Nicotinamide adenine dinucleotide phosphate + 0.185265 L-Phenylalanine + 0.221055 L-Proline + 0.000223 Pyridoxal 5'-phosphate + 0.000223 Riboflavin C17H20N4O6 + 0.215792 L-Serine + 0.004338 Sulfate + 0.000223 5,6,7,8-Tetrahydrofolate + 0.000223 Thiamine diphosphate + 0.253687 L-Threonine + 0.056843 L-Tryptophan + 0.137896 L-Tyrosine + 0.1 Undecaprenyl-diphospho-N-acetylmuramoyl-(N-acetylglucosamine)-L-ala-D-glu-meso-2,6-diaminopimeloyl-D-ala-D-ala + 0.144104 UTP + 0.423162 L-Valine + 0.000341 Zinc => 53.95 ADP + 53.95 H+ + 53.9457 Phosphate + 0.773903 Diphosphate